One subsystem of m9-EX_glc_e:7.44Context_Model (extrevaro/e-merlin), a genome-scale metabolic model of Pseudomonas putida KT2440: 19 reactions and 14 genes.
The model file names no subsystems; reactions are grouped by the subsystem or pathway that their identifiers have in BiGG, VMH, KEGG or MetaCyc, so a group may be only a fragment of its pathway.

reaction | equation | compartment | EC | gene rule | PMID
Ampicilin  transport out via proton antiport TtgABC system  cytoplasmexternal | Ampicillin [cytosol] + H+ [periplasm] -> Ampicillin [extracellular space] + H+ [cytosol] | several | - | (PP_0958 and PP_0959 and PP_0960) or (PP_1384 and PP_1385 and PP_1386) | -
Ampicilin  transport out via proton antiport TtgABC system  periplasmexternal | Ampicillin [periplasm] + H+ [periplasm] -> Ampicillin [extracellular space] + H+ [cytosol] | several | - | (PP_0958 and PP_0959 and PP_0960) or (PP_1384 and PP_1385 and PP_1386) | -
Formaldehyde extrusion pump | Formaldehyde [cytosol] + H+ [periplasm] -> Formaldehyde [extracellular space] + H+ [cytosol] | several | - | PP_3425 and PP_3426 and PP_3427 | -
Formaldehyde extrusion  pp | Formaldehyde [cytosol] + H+ [periplasm] -> Formaldehyde [periplasm] + H+ [cytosol] | several | - | PP_2647 or PP_3658 | -
Indole 3 acetic acid export  periplasm | H+ [periplasm] + Indole 3 acetate C10H8NO2 [cytosol] -> H+ [cytosol] + Indole 3 acetate C10H8NO2 [periplasm] | several | - | PP_0926 or PP_3561 | -
Indole transport out via proton antiport  cytosolexternal | H+ [periplasm] + Indole [cytosol] -> H+ [cytosol] + Indole [extracellular space] | several | - | (PP_0958 and PP_0959 and PP_0960) or (PP_1384 and PP_1385 and PP_1386) | -
Indole transport out via proton antiport  periplasmexternal | H+ [periplasm] + Indole [periplasm] -> H+ [cytosol] + Indole [extracellular space] | several | - | (PP_0958 and PP_0959 and PP_0960) or (PP_1384 and PP_1385 and PP_1386) | -
M xylene  transport out via proton antiport  cytosolexternal | H+ [periplasm] + M-Xylene [cytosol] -> H+ [cytosol] + M-Xylene [extracellular space] | several | - | (PP_0958 and PP_0959 and PP_0960) or (PP_1384 and PP_1385 and PP_1386) | -
M xylene transport out via proton antiport  periplasmexternal | H+ [periplasm] + M-Xylene [periplasm] -> H+ [cytosol] + M-Xylene [extracellular space] | several | - | (PP_0958 and PP_0959 and PP_0960) or (PP_1384 and PP_1385 and PP_1386) | -
O xylene transport out via proton antiport  cytosolexternal | H+ [periplasm] + O methyltoluene [cytosol] -> H+ [cytosol] + O methyltoluene [extracellular space] | several | - | (PP_0958 and PP_0959 and PP_0960) or (PP_1384 and PP_1385 and PP_1386) | -
O xylene transport out via proton antiport  periplasmexternal | H+ [periplasm] + O methyltoluene [periplasm] -> H+ [cytosol] + O methyltoluene [extracellular space] | several | - | (PP_0958 and PP_0959 and PP_0960) or (PP_1384 and PP_1385 and PP_1386) | -
P xylene  transport out via proton antiport  cytosolexternal | H+ [periplasm] + P-methyltoluene [cytosol] -> H+ [cytosol] + P-methyltoluene [extracellular space] | several | - | (PP_0958 and PP_0959 and PP_0960) or (PP_1384 and PP_1385 and PP_1386) | -
P xylene transport out via proton antiport  periplasmexternal | H+ [periplasm] + P-methyltoluene [periplasm] -> H+ [cytosol] + P-methyltoluene [extracellular space] | several | - | (PP_0958 and PP_0959 and PP_0960) or (PP_1384 and PP_1385 and PP_1386) | -
Toluene  transport out via proton antiport  cytosolexternal | H+ [periplasm] + Toluene [cytosol] -> H+ [cytosol] + Toluene [extracellular space] | several | - | (PP_0958 and PP_0959 and PP_0960) or (PP_1384 and PP_1385 and PP_1386) | -
Toluene  transport out via proton antiport  cytosolperiplasm | H+ [periplasm] + Toluene [cytosol] -> H+ [cytosol] + Toluene [periplasm] | several | - | PP_3588 | -
Toluene transport out via proton antiport  periplasmexternal | H+ [periplasm] + Toluene [periplasm] -> H+ [cytosol] + Toluene [extracellular space] | several | - | (PP_0958 and PP_0959 and PP_0960) or (PP_1384 and PP_1385 and PP_1386) | -
Tetracycline transport via TtgABC  system | H+ [periplasm] + Tetracycline [cytosol] -> H+ [cytosol] + Tetracycline [extracellular space] | several | - | (PP_0958 and PP_0959 and PP_0960) or (PP_1384 and PP_1385 and PP_1386) | -
Tetracycline Efflux  MSF | H+ [periplasm] + Tetracycline [cytosol] -> H+ [cytosol] + Tetracycline [periplasm] | several | - | PP_3588 | -
Chloramphenicol extrusion | Chloramphenicol [cytosol] + H+ [periplasm] -> Chloramphenicol [extracellular space] + H+ [cytosol] | several | - | (PP_0958 and PP_0959 and PP_0960) or (PP_1384 and PP_1385 and PP_1386) | -

Genes: PP_0958, PP_0959, PP_0960, PP_1384, PP_1385, PP_1386, PP_3425, PP_3426, PP_3427, PP_2647, PP_3658, PP_0926, PP_3561, PP_3588

Subsystem: Transport, solvent extrusion